Model Exported from COBRA Toolbox (hongzhonglu/yeast_GEM_multi_omics_analysis): Butanoate metabolism
Organism: Saccharomyces cerevisiae S288C
4 reactions and 5 genes.

1. (R,R)-butanediol dehydrogenase
   (R,R)-2,3-butanediol + NAD <=> (R)-acetoin + H+ + NADH  (cytoplasm)
   Genes: BDH1 [YAL060W]

2. acetaldehyde condensation
   2 acetaldehyde => (R)-acetoin  (cytoplasm)
   Genes: PDC6 [YGR087C] or PDC1 [YLR044C] or PDC5 [YLR134W]

3. Acetoacetate:CoA ligase (AMP-forming)
   ATP + CoA + acetoacetate => acetoacetyl-CoA + AMP + diphosphate  (cytoplasm)

4. meso-2,3-butanediol dehydrogenase
   NAD + meso-2,3-butanediol <=> H+ + NADH + acetoin  (cytoplasm)
   Genes: BDH2 [YAL061W] or BDH1 [YAL060W]
   Note: New rxns from databases curation (PR #304)